Cholesterol metabolism in Escherichia coli DEC3E
Subsystem of AGORA2 Escherichia coli DEC3E, a genome-scale metabolic model of Escherichia coli DEC3E, version 2.01. It holds 5 reactions and 6 genes.

1. Dimethylallyltranstransferase (DMATT), EC 2.5.1.1
   Dimethylallyl diphosphate + Isopentenyl diphosphate -> Geranyl diphosphate + Diphosphate  (cytosol)
   Genes: (WP_001047341.1 or BC54_RS06045) and (BC54_RS22375 or WP_000347215.1) and unknown genes

2. Geranyltranstransferase (GRTT), EC 2.5.1.10
   Geranyl diphosphate + Isopentenyl diphosphate -> Farnesyl diphosphate + Diphosphate  (cytosol)
   Genes: ((WP_000347215.1 or BC54_RS22375) and (WP_001047341.1 or BC54_RS06045) and unknown genes or (BC54_RS22375 or WP_000347215.1)

3. Farnesyltranstransferase (FRTT), EC 2.5.1.29
   Farnesyl diphosphate + Isopentenyl diphosphate -> 2-trans,6-trans,10-trans-geranylgeranyl diphosphate(3-) + Diphosphate  (cytosol)
   Genes: WP_001047341.1 or BC54_RS06045

4. Farnesyltranstransferase (Trans, Trans, Cis-Geranylgeranyl Diphosphate-Generating) (FT), EC 2.5.1.-
   Farnesyl diphosphate + Isopentenyl diphosphate -> Diphosphate + trans,trans,cis-Geranylgeranyl diphosphate  (cytosol)
   Genes: BC54_RS23755

5. Squalene epoxidase (nad[c]) (SQLE)
   H+ + NADH + O2 + squalene -> (S)-2,3-epoxysqualene + H2O + NAD+  (cytosol)
   Genes: WP_000649829.1